AGORA2 Enterococcus faecalis ERV41: Inositol phosphate metabolism
Organism: Enterococcus faecalis ERV41
5 reactions and 5 genes.

- ATP + myo-inositol 1,3,4,6-tetrakisphosphate(8-) => ADP + H+ + myo-inositol 1,3,4,5,6-pentakisphosphate(10-) in the cytosol. ATP:1D-Myo-Inositol-1, 3, 4, 6-Tetrakisphosphate 5-Phosphotransferase (EC 2.7.1.140), encoded by HMPREF1334_RS09055 or HMPREF1334_RS05660 or WP_002369259.1. Rhea 12720; KEGG R03478.
- H2O + 1D-myo-inositol 1-phosphate(2-) => myo-inositol + phosphate in the cytosol. Myo-Inositol 1-Phosphatase (EC 3.1.3.25), encoded by HMPREF1334_RS13970. Rhea 27673; KEGG R01185; MetaNetX MNXR101570.
- H2O + 1D-myo-inositol 3-phosphate(2-) => myo-inositol + phosphate in the cytosol. Myo-Inositol 3-Phosphatase (EC 3.1.3.25), encoded by HMPREF1334_RS13970. Rhea 30742; KEGG R01187; MetaNetX MNXR101574.
- H2O + 1D-myo-inositol 4-phosphate(2-) => myo-inositol + phosphate in the cytosol. Myo-Inositol 4-Phosphatase (EC 3.1.3.25), encoded by HMPREF1334_RS13970. Rhea 30738; KEGG R01186; MetaNetX MNXR101579.
- ATP + 1-phosphatidyl-1D-myo-inositol 4-phosphate(3-) <=> ADP + H+ + phosphatidylinositol 4,5-bisphosphate in the cytosol. ATP:1-phosphatidyl-1D-myo-inositol-4-phosphate 5-phosphotransferase, encoded by WP_002357579.1.